AGORA2 Mycobacterium avium subsp paratuberculosis JQ6: Lysine metabolism
Organism: Mycobacterium avium subsp paratuberculosis JQ6
14 reactions and 20 genes.
Reactions are grouped by the subsystem they have in other AGORA2 strains.

1. 4-hydroxy-tetrahydrodipicolinate synthase
   L-Aspartate 4-semialdehyde + Pyruvate ⇌ 4-hydroxy-tetrahydrodipicolinate + H2O + H+  (cytoplasm)
   Genes: 1112208.3.1169.peg or 1112208.3.3372.peg

2. 4-hydroxy-tetrahydrodipicolinate reductase
   4-hydroxy-tetrahydrodipicolinate + H+ + NADH ⇌ H2O + NAD+ + 2,3,4,5-Tetrahydrodipicolinate  (cytoplasm)
   Genes: 1112208.3.3355.peg

3. 2,3,4,5-Tetrahydrodipicolinate conversion to L-2-Amino-6-oxopimelate (spontaneous)
   H2O + H+ + 2,3,4,5-Tetrahydrodipicolinate → L-2-Amino-6-oxopimelate  (cytoplasm)

4. 2,3,4,5-Tetrahydrodipicolinate:NAD+ oxidoreductase
   NAD+ + 2,3,4,5-Tetrahydrodipicolinate ⇌ 2,3-Dihydrodipicolinate + H+ + NADH  (cytoplasm)
   Genes: WP_003876758.1 or WP_003874411.1 or WP_003873382.1 or WP_003875175.1 or WP_033706194.1

5. dihydrodipicolinate reductase (NADPH), EC 1.3.1.26
   2,3-Dihydrodipicolinate + H+ + NADPH → NADP+ + 2,3,4,5-Tetrahydrodipicolinate  (cytoplasm)
   Genes: WP_003873382.1 or WP_003874411.1 or WP_003875175.1 or WP_033706194.1 or WP_003876758.1

6. tetrahydrodipicolinate succinylase, EC 2.3.1.117
   H2O + Succinyl-CoA + 2,3,4,5-Tetrahydrodipicolinate → CoA + N-Succinyl-2-L-amino-6-oxoheptanedioate  (cytoplasm)
   Genes: 1112208.3.3708.peg

7. succinyldiaminopimelate transaminase, EC 2.6.1.17
   2-Oxoglutarate + N-Succinyl-LL-2,6-diaminoheptanedioate ⇌ L-glutamate + N-Succinyl-2-L-amino-6-oxoheptanedioate  (cytoplasm)
   Genes: 1112208.3.3670_9.peg

8. N-acetyl-L,L-diaminopimelate deacetylase, EC 3.5.1.47
   H2O + N6-Acetyl-LL-2,6-diaminoheptanedioate ⇌ LL-2,6-Diaminoheptanedioate + Acetate  (cytoplasm)
   Genes: 1112208.3.3400_17.peg

9. diaminopimelate decarboxylase, EC 4.1.1.20
   meso-2,6-Diaminoheptanedioate + H+ → CO2 + L-lysine  (cytoplasm)
   Genes: WP_003873387.1 or IC39_RS05635 or WP_003873237.1

10. lysine decarboxylase, EC 4.1.1.18
   H+ + L-lysine → 1,5-Diaminopentane + CO2  (cytoplasm)
   Genes: IC39_RS02085

11. L-lysine:oxygen 6-oxidoreductase (deaminating)
   H2O + L-lysine + O2 → L-allysine + Hydrogen peroxide + Ammonium  (cytoplasm)
   Genes: IC39_RS21810

12. Lysine racemase
   L-lysine ⇌ D-lysine  (cytoplasm)
   Genes: IC39_RS22255 or IC39_RS04105

13. succinyl-diaminopimelate desuccinylase, EC 3.5.1.18
   H2O + N-Succinyl-LL-2,6-diaminoheptanedioate → LL-2,6-Diaminoheptanedioate + Succinate  (cytoplasm)
   Genes: 1112208.3.3715.peg

14. rxn01421
   2-oxoadipate(2-) + NAD+ + Ammonium ⇌ 2-aminomuconate(2-) + H2O + H+ + NADH  (cytoplasm)
   Genes: WP_042908878.1